(96) Exchange Reaction- Chlorinated organics in an organism or community that the file does not name
Subsystem of Model Exported from COBRA Toolbox (Porthmeus/MeMoMe), a genome-scale metabolic model of an organism or community that the file does not name. It holds 7 reactions.

Boundary reactions, extracellular space, closed by default: Trichloromethane; chloroethene; Ethene.

Boundary reactions, extracellular space, leaves the system: Dichloromethane; Tetrachloroethene; 1,2-dichloroethene.

Boundary reactions, extracellular space, both ways: Trichloroethene.